BC (cumbof/muODE): formate assimilation into 5,10-methylenetetrahydrofolate
Organism: an organism or community that the file does not name
3 reactions and 2 genes.

reaction | equation | compartment | EC | gene rule | PMID
rxn00690_c0: Formate:tetrahydrofolate ligase (ADP-forming) | ATP + Formate + Tetrahydrofolate -> ADP + Phosphate + 10-Formyltetrahydrofolate | cytosol | 6.3.4.3 | CP022412_2_2500 | -
rxn01211_c0: 5,10-Methenyltetrahydrofolate 5-hydrolase(decyclizing) | H2O + 5-10-Methenyltetrahydrofolate <-> H+ + 10-Formyltetrahydrofolate | cytosol | 3.5.4.9 | CP022412_2_3201 | -
rxn00907_c0: 5,10-methylenetetrahydrofolate:NADP+ oxidoreductase | NADP + 5-10-Methylenetetrahydrofolate <-> NADPH + 5-10-Methenyltetrahydrofolate | cytosol | 1.5.1.5 | CP022412_2_3201 | -

Genes: CP022412_2_2500, CP022412_2_3201